One subsystem of AGORA2 Enterococcus faecium E2966, a genome-scale metabolic model of Enterococcus faecium E2966, version 2.01: 7 reactions and 6 genes.

1. 5aizc decarboxylase, EC 4.1.1.21
   5-amino-1-(5-phospho-D-ribosyl)imidazole-4-carboxylate + H+ → 5-amino-1-(5-phospho-D-ribosyl)imidazole + CO2  (cytosol)
   Genes: (OKM_RS11965 and OKM_RS11960) or OKM_RS11960 or OKM_RS11965

2. Purine-Nucleoside Phosphorylase (Deoxyadenosine), EC 2.4.2.1
   2-deoxyadenosine + phosphate ⇌ 2-Deoxy-D-ribose 1-phosphate + Adenine  (cytosol)
   Genes: OKM_RS03590 or OKM_RS03595

3. Purine-Nucleoside Phosphorylase (Deoxyguanosine), EC 2.4.2.1, 2.4.2.4
   Deoxyguanosine + phosphate ⇌ 2-Deoxy-D-ribose 1-phosphate + Guanine  (cytosol)
   Genes: OKM_RS03595 or OKM_RS03590

4. Purine-Nucleoside Phosphorylase (Deoxyinosine), EC 2.4.2.1, 2.4.2.4
   Deoxyinosine + phosphate ⇌ 2-Deoxy-D-ribose 1-phosphate + Hypoxanthine  (cytosol)
   Genes: OKM_RS03595 or OKM_RS03590

5. Purine-Nucleoside Phosphorylase (Inosine), EC 2.4.2.1, 2.4.2.15
   Inosine + phosphate ⇌ Hypoxanthine + alpha-D-Ribose 1-phosphate  (cytosol)
   Genes: OKM_RS03595 or OKM_RS03590

6. Purine-Nucleoside Phosphorylase (Guanosine), EC 2.4.2.1, 2.4.2.15
   Guanosine + phosphate ⇌ Guanine + alpha-D-Ribose 1-phosphate  (cytosol)
   Genes: OKM_RS03595 or OKM_RS03590

7. xanthine phosphoribosyltransferase, EC 2.4.2.22, 2.4.2.8
   5-Phospho-alpha-D-ribose 1-diphosphate + Xanthine → Diphosphate + Xanthosine 5-phosphate  (cytosol)
   Genes: OKM_RS07535 or OKM_RS11975

Genes: OKM_RS11965, OKM_RS11960, OKM_RS03590, OKM_RS03595, OKM_RS07535, OKM_RS11975

Subsystem: Purine catabolism